# Cardiolipin Biosynthesis CL(i-13:0/a-25:0/i-24:0/i-21:0) (SMP0056882, PW057803)

Organism: Homo sapiens
Category: Disease

## Description
Cardiolipin (CL) is an important component of the inner mitochondrial membrane where it constitutes about 20% of the total lipid composition. It is essential for the optimal function of numerous enzymes that are involved in mitochondrial energy metabolism. (Wikipedia) Cardiolipin biosynthesis occurs mainly in the mitochondria, but there also exists an alternative synthesis route for CDP-diacylglycerol that takes place in the endoplasmic reticulum. This second route may supplement this pathway. All membrane-localized enzymes are coloured dark green in the image. First, dihydroxyacetone phosphate (or glycerone phosphate) from glycolysis is used by the cytosolic enzyme glycerol-3-phosphate dehydrogenase [NAD(+)] to synthesize sn-glycerol 3-phosphate. Second, the mitochondrial outer membrane enzyme glycerol-3-phosphate acyltransferase esterifies an acyl-group to the sn-1 position of sn-glycerol 3-phosphate to form 1-acyl-sn-glycerol 3-phosphate (lysophosphatidic acid or LPA). Third, the enzyme 1-acyl-sn-glycerol-3-phosphate acyltransferase converts LPA into phosphatidic acid (PA or 1,2-diacyl-sn-glycerol 3-phosphate) by esterifying an acyl-group to the sn-2 position of the glycerol backbone. PA is then transferred to the inner mitochondrial membrane to continue cardiolipin synthesis. Fourth, magnesium-dependent phosphatidate cytidylyltransferase catalyzes the conversion of PA into CDP-diacylglycerol. Fifth, CDP-diacylglycerol--glycerol-3-phosphate 3-phosphatidyltransferase synthesizes phosphatidylglycerophosphate (PGP). Sixth, phosphatidylglycerophosphatase and protein-tyrosine phosphatase dephosphorylates PGP to form phosphatidylglycerol (PG). Last, cardiolipin synthase catalyzes the synthesis of cardiolipin by transferring a phosphatidyl group from a second CDP-diacylglycerol to PG. It requires a divalent metal cation cofactor. Newly synthesized cardiolipins undergo remodeling, a process carried out by the enzyme tafazzin. A mutated tafazzin gene disrupts this post-synthetic remodeling and causes Barth syndrome (BTHS), an X-linked human disease (PMID: 16973164). BTHS patients seem to lack acyl specificity and consequently, many potential cardiolipin species can exist (PMID: 16226238).

## Reactions
1. NADH + Dihydroxyacetone phosphate + Hydrogen Ion => NAD + Glycerol 3-phosphate; catalysed by Glycerol-3-phosphate dehydrogenase [NAD(+)], cytoplasmic (GPD1)
2. Isotridecanoyl-CoA + Glycerol 3-phosphate => Coenzyme A + LPA(i-13:0/0:0); catalysed by Glycerol-3-phosphate acyltransferase 1, mitochondrial (GPAM)
3. LPA(i-13:0/0:0) + Anteisopentacosanoyl-CoA => Coenzyme A + PA(i-13:0/a-25:0); catalysed by 1-acyl-sn-glycerol-3-phosphate acyltransferase epsilon (AGPAT5)
4. Cytidine triphosphate + PA(i-13:0/a-25:0) => CDP-DG(i-13:0/a-25:0) + Pyrophosphate; catalysed by Phosphatidate cytidylyltransferase 2 (CDS2); EC 2.7.7.41
5. CDP-DG(i-13:0/a-25:0) + Glycerol 3-phosphate => Cytidine monophosphate + PGP(i-13:0/a-25:0); catalysed by CDP-diacylglycerol--glycerol-3-phosphate 3-phosphatidyltransferase, mitochondrial (PGS1); EC 2.7.8.5
6. Water + PGP(i-13:0/a-25:0) => PG(i-13:0/a-25:0) + Phosphate; catalysed by Phosphatidylglycerophosphatase and protein-tyrosine phosphatase 1 (PTPMT1)
7. CDP-DG(i-24:0/i-21:0) + PG(i-13:0/a-25:0) => Cytidine monophosphate + CL(i-13:0/a-25:0/i-24:0/i-21:0); catalysed by Cardiolipin synthase (CRLS1)

## Linked pathways
Glycolysis via Dihydroxyacetone phosphate

## Proteins
Phosphatidate cytidylyltransferase 2 (CDS2, O95674); Cardiolipin synthase (CRLS1, Q9UJA2); CDP-diacylglycerol--glycerol-3-phosphate 3-phosphatidyltransferase, mitochondrial (PGS1, Q32NB8); Glycerol-3-phosphate acyltransferase 1, mitochondrial (GPAM, Q9HCL2); Glycerol-3-phosphate dehydrogenase [NAD(+)], cytoplasmic (GPD1, P21695); Phosphatidylglycerophosphatase and protein-tyrosine phosphatase 1 (PTPMT1, Q8WUK0); 1-acyl-sn-glycerol-3-phosphate acyltransferase epsilon (AGPAT5, Q9NUQ2)

## Metabolites
Anteisopentacosanoyl-CoA; CDP-DG(i-13:0/a-25:0); CDP-DG(i-24:0/i-21:0); CL(i-13:0/a-25:0/i-24:0/i-21:0); Coenzyme A; Cytidine monophosphate; Cytidine triphosphate; Dihydroxyacetone phosphate; Glycerol 3-phosphate; Hydrogen Ion; Isotridecanoyl-CoA; LPA(i-13:0/0:0); NAD; NADH; PA(i-13:0/a-25:0); PG(i-13:0/a-25:0); PGP(i-13:0/a-25:0); Phosphate; Pyrophosphate; Water

## References
PMID 16678169, PMID 21173190, PMID 22409430, PMID 18238778, PMID 16460752, PMID 24549054, PMID 7772607, PMID 14702039, PMID 17974005